One subsystem of 2702.509 (emmamglass/bacterialvaginosis_interactions), a genome-scale metabolic model of Gardnerella vaginalis: 3 reactions and 3 genes.
The model file names no subsystems; reactions are grouped by the subsystem or pathway that their identifiers have in BiGG, VMH, KEGG or MetaCyc, so a group may be only a fragment of its pathway.
Gene identifiers with a prefix, such as gva:HMPREF0424_0902, appear to be sequence matches in KEGG and can belong to other species.

reaction | equation | compartment | EC | gene rule | PMID
Transketolase, Putative | D-fructose-6-phosphate + Glyceraldehyde3-phosphate <=> D-Xylulose5-phosphate + D-Erythrose4-phosphate | cytosol | 2.2.1.1 | gva:HMPREF0424_0902 | -
Sedoheptulose 1,7-Bisphosphate D-Glyceraldehyde-3-Phosphate-Lyase | Glycerone-phosphate + D-Erythrose4-phosphate <=> Sedoheptulose 1,7-bisphosphate | cytosol | 4.1.2.-, 4.1.2.13 | gva:HMPREF0424_0114 | -
D-fructose-6-phosphate D-erythrose-4-phosphate-lyase (adding phosphate, acetyl-phosphate-forming) | 6-O-phosphonato-beta-D-fructofuranose + Phosphate => H2O + Acetylphosphate + D-Erythrose4-phosphate | cytosol | 4.1.2.22 | gvg:HMPREF0421_20576 | -

Genes: gva:HMPREF0424_0902, gva:HMPREF0424_0114, gvg:HMPREF0421_20576

Subsystem: Carbon fixation in photosynthetic organisms